# Caprolactam degradation - Klebsiella variicola 342
KEGG pathway kpe00930
Organism: Klebsiella variicola 342 (Prokaryotes > Bacteria > Enterobacteria > Klebsiella)
Genes are placed on KEGG's reference pathway by orthology. The organism may not use every step.
Class: Metabolism > Xenobiotics biodegradation and metabolism

[Reactions]
epsilon-Caprolactone => 6-Hydroxyhexanoic acid. epsilon-Caprolactone + H2O <=> 6-Hydroxyhexanoic acid (R03751, EC 3.1.1.17). Catalysed by gluconolactonase: KPK_0112.
5-Carboxy-2-pentenoyl-CoA => (3S)-3-Hydroxyadipyl-CoA. 5-Carboxy-2-pentenoyl-CoA + H2O <=> (3S)-3-Hydroxyadipyl-CoA (R06942, EC 4.2.1.17). Catalysed by enoyl-CoA hydratase: paaF (KPK_2995); 3-hydroxyacyl-CoA dehydrogenase / enoyl-CoA hydratase / 3-hydroxybutyryl-CoA epimerase: fadJ (KPK_1416); 3-hydroxyacyl-CoA dehydrogenase / enoyl-CoA hydratase / 3-hydroxybutyryl-CoA epimerase / enoyl-CoA isomerase: fadB (KPK_5333).
(3S)-3-Hydroxyadipyl-CoA => 3-Oxoadipyl-CoA. (3S)-3-Hydroxyadipyl-CoA + NAD+ <=> 3-Oxoadipyl-CoA + NADH + H+ (R06941, EC 1.1.1.35). Catalysed by 3-hydroxyacyl-CoA dehydrogenase / enoyl-CoA hydratase / 3-hydroxybutyryl-CoA epimerase: fadJ; 3-hydroxyacyl-CoA dehydrogenase / enoyl-CoA hydratase / 3-hydroxybutyryl-CoA epimerase / enoyl-CoA isomerase: fadB.
Cyclohexyl isocyanide => N-Cyclohexylformamide. N-Cyclohexylformamide <=> Cyclohexyl isocyanide + H2O (R05771, EC 4.2.1.103). Catalysed by cyclohexyl-isocyanide hydratase: inhA (KPK_B0025).
